One subsystem of AGORA2 Acinetobacter baumannii AB TG2022, a genome-scale metabolic model of Acinetobacter baumannii AB TG2022, version 2.01: 3 reactions and 4 genes.

reaction | equation | compartment | EC | gene rule | PMID
D-Fructose 1-Phosphate D-Glyceraldehyde-3-Phosphate-Lyase | D-Fructose 1-phosphate ⇌ Dihydroxyacetone phosphate + D-Glyceraldehyde | cytosol | 4.1.2.13 | B772_RS0102190 | -
Phosphomannomutase | D-Mannose 1-phosphate ⇌ D-Mannose 6-phosphate | cytosol | 5.4.2.8 | B772_RS0111610 or B772_RS0113130 | -
Mannose-6-Phosphate Isomerase | D-Mannose 6-phosphate ⇌ D-Fructose 6-phosphate | cytosol | 5.3.1.8 | B772_RS0107895 | -

Subsystem: Fructose and mannose metabolism